Flagellar assembly - Vibrio parahaemolyticus BB22OP
KEGG pathway vpb02040
Organism: Vibrio parahaemolyticus BB22OP (Prokaryotes > Bacteria > other Gammaproteobacteria > Vibrio)
Projected from a reference pathway through KEGG orthologs, so not all of it need apply to this organism.
Class: Cellular Processes > Cell motility

Genes:
  VPBB_A1404: FliE lateral flagellar hook-basal body MS-ring-rod junction protein [K02408]
  VPBB_2068: Polar flagellar hook-basal body complex protein FliE [K02408]
  VPBB_A1403: FliF lateral flagellar MS-ring protein [K02409]
  VPBB_2067: Polar flagellar MS-ring protein FliF [K02409]
  VPBB_A1402: FliG lateral flagellar motor switch protein [K02410]
  VPBB_2066: Polar flagellar motor switch protein FliG [K02410]
  VPBB_A1401: FliH lateral flagellar assembly protein [K02411]
  VPBB_2065: Polar flagellar assembly protein FliH [K02411]
  VPBB_A1400: FliI lateral flagellum-specific ATP synthase [K02412; EC 7.4.2.8]
  VPBB_2064: Polar flagellum-specific ATP synthase FliI [K02412; EC 7.4.2.8]
  VPBB_2063: Polar flagellar protein FliJ [K02413]
  VPBB_A1419: FliK lateral flagellar hook-length control protein [K02414]
  VPBB_2062: Polar flagellar hook-length control protein FliK [K02414]
  VPBB_A1420: FliL lateral flagellar protein [K02415]
  VPBB_2788: Flagellar biosynthesis protein FliL [K02415]
  VPBB_2061: Polar flagellar biosynthesis protein FliL [K02415]
  VPBB_2060: Polar flagellar motor switch protein FliM [K02416]
  VPBB_A1408: FliN lateral fgellar motor protein [K02417]
  VPBB_2059: Polar flagellar motor switch protein FliN [K02417]
  VPBB_2058: Polar flagellar biosynthesis FliO [K02418]
  VPBB_A1409: FliP lateral flagellar protein [K02419]
  VPBB_2057: Polar flagellar biosynthesis protein FliP [K02419]
  VPBB_A1410: FliQ lateral flagellar protein [K02420]
  VPBB_2056: Polar flagellar biosynthesis protein FliQ [K02420]
  VPBB_A1411: FliR lateral flagellar protein [K02421]
  VPBB_2055: Polar flagellar biosynthesis protein FliR [K02421]
  VPBB_A1413: FlhA lateral flagellar protein [K02400]
  VPBB_2053: Polar flagellar biosynthesis protein FlhA [K02400]
  VPBB_A1412: FlhB lateral flagellar protein [K02401]
  VPBB_2054: Polar flagellar biosynthesis protein FlhB [K02401]
  VPBB_A0242: FlgA lateral flagellar protein P-ring assembly [K02386]
  VPBB_0739: Polar flagellar basal-body P-ring formation protein FlgA [K02386]
  VPBB_A0243: FlgB lateral flagellar proximal rod protein [K02387]
  VPBB_0742: Polar flagellar basal-body rod protein FlgB [K02387]
  VPBB_A0244: FlgC lateral flagellar proximal rod protein [K02388]
  VPBB_0743: Polar flagellar basal-body rod protein FlgC [K02388]
  VPBB_A0245: FlgD lateral flagellar hook assembly protein [K02389]
  VPBB_0744: Polar flagellar basal-body rod modification protein FlgD [K02389]
  VPBB_A0246: FlgE lateral flagellar hook protein [K02390]
  VPBB_0745: Polar flagellar hook protein FlgE [K02390]
  VPBB_A0247: FlgF lateral flagellar proximal rod protein [K02391]
  VPBB_0747: Polar flagellar basal-body rod protein FlgF [K02391]
  VPBB_A0248: FlgG lateral flagellar distal rod protein [K02392]
  VPBB_0748: Polar flagellar basal-body rod protein FlgG [K02392]
  VPBB_A0249: FlgH lateral flagellar L-ring protein [K02393]
  VPBB_0749: Polar flagellar L-ring protein FlgH [K02393]
  VPBB_A0250: FlgI lateral flagellar P-ring protein [K02394]
  VPBB_0750: Polar flagellar P-ring protein FlgI [K02394]
  VPBB_A0251: FlgJ lateral flagellar peptidoglycan hydrolase [K02395]
  VPBB_0751: Polar flagellar protein FlgJ [K02395]
  VPBB_A0252: FlgK lateral flagellar hook-associated protein 1 [K02396]
  VPBB_0752: Polar flagellar hook-associated protein FlgK [K02396]
  VPBB_A0253: FlgL lateral flagellar hook-associated protein 3 [K02397]
  VPBB_0753: Polar flagellar hook-associated protein FlgL [K02397]
  VPBB_0735: Polar flagellar protein FlgO [K24344]
  VPBB_0736: Polar flagellar protein FlgP [K09860]
  VPBB_0733: Polar flagellar protein FlgT [K24343]
  VPBB_2661: Polar Na+-driven flagellar motor protein MotX [K21217]
  VPBB_1948: Polar Na+-driven flagellar motor protein MotY [K21218]
  VPBB_A1406: MotY lateral flagellar H+-driven motor protein [K21218]
  VPBB_A1415: LafA lateral flagellin protein [K02406]
  VPBB_0754: Polar flagellin protein FlaC [K02406]
  VPBB_0755: Polar flagellin protein FlaD [K02406]
  VPBB_0756: Polar flagellin protein FlaE [K02406]
  VPBB_2076: Polar flagellin protein FlaA [K02406]
  VPBB_2077: Polar flagellin protein FlaB [K02406]
  VPBB_2078: Flagellin protein FlaF [K02406]
  VPBB_A1416: FliD lateral flagellar distal cap protein [K02407]
  VPBB_2074: Polar flagellar hook-associated protein FliD [K02407]
  VPBB_A1417: FliS lateral flagellar chaperone protein [K02422]
  VPBB_2072: Polar flagellar regulatory protein FlaJ [K02422]
  VPBB_0659: Polar Na+-driven flagellar motor protein MotA (PomA) [K02556]
  VPBB_A1422: MotA lateral flagellar H+-driven motor rotation protein [K02556]
  VPBB_0660: Polar Na+-driven flagellar motor protein MotB (PomB) [K02557]
  VPBB_A1423: MotB lateral flagellar H+-driven motor rotation protein [K02557]
  VPBB_A0241: FlgM lateral flagellar anti-sigma factor [K02398]
  VPBB_0738: Negative regulator of flagellin synthesis polar flagellar FlgM [K02398]
  VPBB_A0240: FlgN lateral flagellar chaperone protein [K02399]
  VPBB_0737: Polar flagellar biosynthesis protein FlgN [K02399]
  VPBB_0387: RNA polymerase sigma factor RpoD [K03086]
  VPBB_2071: Polar flagellar regulatory protein FlaK [K10941]
  VPBB_2489: RNA polymerase sigma-54 factor RpoN [K03092]
  VPBB_2069: Polar flagellar regulatory protein FlaM [K10943]
  VPBB_A1405: LafK sigma 54-dependent lateral flagellar regulatory protein [K10943]
  VPBB_A1421: FliA lateral flagellar RNA polymerase sigma factor [K02405]
  VPBB_2050: Polar flagellar RNA polymerase sigma factor FliA [K02405]
